Path2Models BMID000000140682: Amino sugar and nucleotide sugar metabolism
Organism: Zygosaccharomyces rouxii (strain ATCC 2623 / CBS 732 / NBRC 1130 / NCYC 568 / NRRL Y-229)
28 reactions and 25 genes.
The model assigns no subsystems; reactions are grouped by the KEGG pathway of their KEGG reaction, so a group may be only a fragment of its pathway. Arrows are two-way because the pipeline did not curate directions.

- UDP-D-glucose(2-) <=> UDP-alpha-D-galactose in the intracellular. UDP-glucose 4-epimerase (EC 5.1.3.2), encoded by ZYRO0A04158g.
- alpha-D-galactose 1-phosphate(2-) + UDP-D-glucose(2-) <=> alpha-D-glucose 1-phosphate(2-) + UDP-alpha-D-galactose in the intracellular. UDP-glucose:alpha-D-galactose-1-phosphate uridylyltransferase (EC 2.7.7.12), encoded by ZYRO0A04180g.
- alpha-D-glucose 6-phosphate(2-) <=> alpha-D-glucose 1-phosphate(2-) in the intracellular. alpha-D-Glucose 1-phosphate 1,6-phosphomutase (EC 5.4.2.10, 5.4.2.2, 5.4.2.5, 5.4.2.6, 5.4.2.8), encoded by ZYRO0G02508g or ZYRO0G14190g.
- H(+) + diphosphate(3-) + UDP-D-glucose(2-) <=> H(+) + UTP (3-) + alpha-D-glucose 1-phosphate(2-) in the intracellular. UTP:alpha-D-glucose-1-phosphate uridylyltransferase (EC 2.7.7.9), encoded by ZYRO0E05654g.
- H(+) + diphosphate(3-) + UDP-N-acetyl-alpha-D-glucosamine(2-) <=> H(+) + UTP (3-) + N-acetyl-alpha-D-glucosamine 1-phosphate(2-) in the intracellular. UTP:N-acetyl-alpha-D-glucosamine-1-phosphate uridylyltransferase (EC 2.7.7.23), encoded by ZYRO0A07458g.
- N-acetyl-D-glucosamine 6-phosphate <=> N-acetyl-alpha-D-glucosamine 1-phosphate(2-) in the intracellular. N-Acetyl-D-glucosamine 1-phosphate 1,6-phosphomutase (EC 5.4.2.3), encoded by ZYRO0F00506g.
- H(+) + diphosphate(3-) + UDP-alpha-D-galactose <=> H(+) + UTP (3-) + alpha-D-galactose 1-phosphate(2-) in the intracellular. UTP:alpha-D-galactose-1-phosphate uridylyltransferase (EC 2.7.7.10), encoded by ZYRO0A04180g.
- H(+) + alpha-D-galactose 1-phosphate(2-) + ADP <=> ATP + D-galactopyranose in the intracellular. ATP:D-galactose 1-phosphotransferase (EC 2.7.1.6), encoded by ZYRO0A04136g.
- H(+) + CoA + N-acetyl-D-glucosamine 6-phosphate <=> acetyl-CoA(4-) + 2-ammonio-2-deoxy-D-glucopyranose 6-phosphate(1-) in the intracellular. acetyl-CoA:D-glucosamine-6-phosphate N-acetyltransferase (EC 2.3.1.4), encoded by ZYRO0F03586g.
- L-glutamine zwitterion + beta-D-fructofuranose 6-phosphate(2-) <=> 2-ammonio-2-deoxy-D-glucopyranose 6-phosphate(1-) + L-glutamate in the intracellular. L-glutamine:D-fructose-6-phosphate isomerase (deaminating) (EC 2.6.1.16), encoded by ZYRO0G03322g.
- H(+) + 2-ammonio-2-deoxy-D-glucopyranose 6-phosphate(1-) + ADP <=> ATP + 2-ammonio-2-deoxy-D-glucopyranose in the intracellular. ATP:D-glucosamine 6-phosphotransferase (EC 2.7.1.1, 2.7.1.59, 2.7.1.8), encoded by ZYRO0E09878g or ZYRO0F17864g.
- H2O + 2-ammonio-2-deoxy-D-glucopyranose 6-phosphate(1-) <=> NH4(+) + beta-D-fructofuranose 6-phosphate(2-) in the intracellular. D-glucosamine-6-phosphate aminohydrolase (ketol isomerizing) (EC 3.5.99.6), encoded by ZYRO0G03322g.
- beta-D-fructofuranose 6-phosphate(2-) <=> alpha-D-glucose 6-phosphate(2-) in the intracellular. alpha-D-Glucose 6-phosphate ketol-isomerase (EC 5.3.1.9), encoded by ZYRO0A13046g.
- H(+) + alpha-D-glucose 6-phosphate(2-) + ADP <=> ATP + alpha-D-glucose in the intracellular. ATP:alpha-D-glucose 6-phosphotransferase (EC 2.7.1.1, 2.7.1.2), encoded by ZYRO0E09878g or ZYRO0F17864g.
- an oligophosphate + alpha-D-glucose <=> an oligophosphate + alpha-D-glucose 6-phosphate(2-) in the intracellular. Polyphosphate:D-glucose 6-phosphotransferase (EC 2.7.1.63), encoded by ZYRO0E09878g or ZYRO0F17864g.
- H(+) + ADP + beta-D-fructofuranose 6-phosphate(2-) <=> beta-D-fructofuranose + ATP in the intracellular. ATP:D-fructose 6-phosphotransferase (EC 2.7.1.1, 2.7.1.4), encoded by ZYRO0E09878g or ZYRO0F17864g.
- beta-D-fructofuranose 6-phosphate(2-) <=> D-mannopyranose 6-phosphate(2-) in the intracellular. D-mannose-6-phosphate aldose-ketose-isomerase (EC 5.3.1.8), encoded by ZYRO0D09526g.
- H(+) + D-mannopyranose 6-phosphate(2-) + ADP <=> D-mannopyranose + ATP in the intracellular. ATP:D-mannose 6-phosphotransferase (EC 2.7.1.1, 2.7.1.7), encoded by ZYRO0E09878g or ZYRO0F17864g.
- 2 H(+) + D-mannopyranose 6-phosphate(2-) + Protein histidine <=> D-mannopyranose + Protein N(pi)-phospho-L-histidine in the intracellular. Protein-N(pai)-phosphohistidine:sugar N(pai)-phosphotransferase (EC 2.7.1.69), encoded by ZYRO0E09878g or ZYRO0F17864g.
- alpha-D-mannose 1-phosphate(2-) <=> D-mannopyranose 6-phosphate(2-) in the intracellular. D-mannose 6-phosphate 1,6-phosphomutase (EC 5.4.2.8), encoded by ZYRO0F02420g.
- H2O + N-acetyl-D-glucosamine 6-phosphate <=> acetate + 2-ammonio-2-deoxy-D-glucopyranose 6-phosphate(1-) in the intracellular. N-Acetyl-D-glucosamine-6-phosphate amidohydrolase (EC 3.5.1.25), encoded by ZYRO0F03586g.
- H2O + chitin <=> acetate + chitosan in the intracellular. Chitin amidohydrolase (EC 3.5.1.41), encoded by ZYRO0B00462g.
- 2 ferrocytochrome b5 + NAD(+) <=> NADH(2-) + 2 ferricytochrome b5 in the intracellular. NADH:ferricytochrome-b5 oxidoreductase (EC 1.6.2.2), encoded by ZYRO0A00814g or ZYRO0C10780g or ZYRO0D16610g.
- H(+) + GTP + alpha-D-mannose 1-phosphate(2-) <=> diphosphate(3-) + GDP-alpha-D-mannose in the intracellular. GTP:alpha-D-mannose-1-phosphate guanylyltransferase (EC 2.7.7.13), encoded by ZYRO0B07150g.
- H(+) + GDP-alpha-D-mannose + phosphate <=> H(+) + GDP(2-) + alpha-D-mannose 1-phosphate(2-) in the intracellular. GDP:D-mannose-1-phosphate guanylyltransferase (EC 2.7.7.22), encoded by ZYRO0B07150g.
- H2O + chitin <=> N-acetyl-D-glucosaminide + chitin in the intracellular. [1,4-(N-Acetyl-beta-D-glucosaminyl)]n glycanohydrolase (EC 3.2.1.14), encoded by ZYRO0D14564g or ZYRO0F10186g.
- H2O + chitin <=> N-acetyl-D-glucosamine + chitin in the intracellular. D-Mannitol:NAD+ 2-oxidoreductase (EC 3.2.1.14), encoded by ZYRO0D14564g or ZYRO0F10186g.
- UDP + chitin <=> UDP-N-acetyl-alpha-D-glucosamine(2-) + chitin in the intracellular. UDP-N-acetyl-D-glucosamine:chitin 4-beta-N-acetylglucosaminyl-transferase (EC 2.4.1.16), encoded by ZYRO0A04004g or ZYRO0A04048g or ZYRO0C10054g.